One subsystem of AGORA2 Escherichia coli TA124, a genome-scale metabolic model of Escherichia coli TA124, version 2.01: 3 reactions and 1 gene.

1. Myo-Inositol 1-Phosphatase, EC 3.1.3.25
   Water + 1D-myo-inositol 1-phosphate(2-) => myo-inositol + hydrogenphosphate  (cytosol)
   Genes: ESRG_RS12115

2. Myo-Inositol 3-Phosphatase, EC 3.1.3.25
   Water + 1D-myo-inositol 3-phosphate(2-) => myo-inositol + hydrogenphosphate  (cytosol)
   Genes: ESRG_RS12115

3. Myo-Inositol 4-Phosphatase, EC 3.1.3.25
   Water + 1D-myo-inositol 4-phosphate(2-) => myo-inositol + hydrogenphosphate  (cytosol)
   Genes: ESRG_RS12115

Subsystem: Inositol phosphate metabolism